Phenylpropanoid biosynthesis in Lactobacillus paragasseri JV-V03
Subsystem of 525326.3 (emmamglass/ProbioticsAndWomensHealth), a genome-scale metabolic model of Lactobacillus paragasseri JV-V03. It holds 3 reactions and 3 genes.
The model file names no subsystems; reactions are grouped by the subsystem or pathway that their identifiers have in BiGG, VMH, KEGG or MetaCyc, so a group may be only a fragment of its pathway.
The model names genes by KEGG entries, such as noa:BKM31_32915. These are probably homologs, not this organism's own genes.

1. Beta-D-Glucosyl-2-Coumarinate Glucohydrolase (rxn33569_c), EC 3.2.1.21
   beta-D-Glucosyl-2-coumarinate + H2O <-> 2-Coumarinate + beta-D-Glucose  (cytosol)
   Genes: noa:BKM31_32915 or lga:LGAS_0397

2. phenylacrylic acid decarboxylase (rxn02118_c), EC 4.1.1.-
   4-Coumarate + H+ -> 4-Vinylphenol + CO2  (cytosol)
   Genes: tfr:BR63_07750

3. rxn02415 (rxn02415_c), EC 4.1.1.-
   Caffeate + H+ -> 3,4-Dihydroxystyrene + CO2  (cytosol)
   Genes: tfr:BR63_07750